Pentose and glucuronate interconversions in an organism or community that the file does not name
Subsystem of Genome-scale metabolic model of Lipomyces starkeyi (LabFisUFV/lista-GEM), a genome-scale metabolic model of an organism or community that the file does not name. It holds 18 reactions and 38 genes.

- D-glyceraldehyde + H+ + NADPH → glycerol + NADP(+) in the cytoplasm. alcohol dehydrogenase (glycerol, NADP) (EC 1.1.1.-, 1.1.1.21), encoded by ODQ69053.1 or ODQ70211.1 or ODQ70901.1 or ODQ71493.1 or ODQ71580.1 or ODQ73518.1 or ODQ74579.1 or ODQ75295.1 or ODQ76080.1 or ODQ68886.1 or ODQ70211.1 or ODQ70901.1 or ODQ71493.1 or ODQ73518.1 or ODQ75295.1 or ODQ76080.1 or ODQ69053.1 or ODQ70211.1 or ODQ70901.1 or ODQ71493.1 or ODQ71580.1 or ODQ73518.1 or ODQ74579.1 or ODQ75295.1 or ODQ76080.1. Included by getModelFromHomology
- L-xylulose + H+ + NADPH ⇌ NADP(+) + xylitol in the cytoplasm. L-xylulose reductase (EC 1.1.1.10), encoded by ODQ69230.1 or ODQ70326.1 or ODQ72610.1 or ODQ73330.1 or ODQ73403.1 or ODQ75723.1 or ODQ76828.1. Included by getModelFromHomology
- NAD + xylitol → D-xylulose + H+ + NADH in the cytoplasm. xylitol dehydrogenase (D-xyulose-forming) (EC 1.1.1.9), encoded by ODQ68872.1 or ODQ69370.1 or ODQ70709.1 or ODQ72102.1 or ODQ72335.1 or ODQ76829.1. Included by getModelFromHomology
- ATP + D-xylulose → ADP + D-xylulose 5-phosphate + H+ in the cytoplasm. xylulokinase (EC 2.7.1.17), encoded by ODQ69552.1. Identified from homology to Yarrowia lipolytica
- D-ribulose 5-phosphate ⇌ D-xylulose 5-phosphate in the cytoplasm. ribulose 5-phosphate 3-epimerase (EC 5.1.3.1), encoded by ODQ69509.1. Included by getModelFromHomology
- 2-methylbutanal + H+ + NADPH → 2-methylbutanol + NADP(+) in the cytoplasm. aldehyde dehydrogenase (2-methylbutanol, NADP) (EC 1.1.1.-, 1.1.1.2), encoded by ODQ69053.1 or ODQ70211.1 or ODQ70901.1 or ODQ71493.1 or ODQ71580.1 or ODQ73518.1 or ODQ74579.1 or ODQ75295.1 or ODQ76080.1 or ODQ69668.1 or ODQ70217.1 or ODQ70557.1 or ODQ71050.1 or ODQ71243.1 or ODQ72826.1 or ODQ69668.1 or ODQ70217.1 or ODQ70557.1 or ODQ71050.1 or ODQ71243.1 or ODQ72826.1 or ODQ68886.1 or ODQ70211.1 or ODQ70901.1 or ODQ71493.1 or ODQ73518.1 or ODQ75295.1 or ODQ76080.1 or ODQ69053.1 or ODQ70211.1 or ODQ70901.1 or ODQ71493.1 or ODQ71580.1 or ODQ73518.1 or ODQ74579.1 or ODQ75295.1 or ODQ76080.1 or ODQ70217.1 or ODQ70557.1 or ODQ71050.1 or ODQ71243.1 or ODQ72826.1 or ODQ69668.1 or ODQ70217.1 or ODQ70557.1 or ODQ71050.1 or ODQ72826.1. Included by getModelFromHomology
- H+ + NADPH + phenylacetaldehyde → 2-phenylethanol + NADP(+) in the cytoplasm. aldehyde dehydrogenase (2-phenylethanol, NADP) (EC 1.1.1.2), encoded by ODQ69668.1 or ODQ70217.1 or ODQ70557.1 or ODQ71050.1 or ODQ71243.1 or ODQ72826.1 or ODQ69668.1 or ODQ70217.1 or ODQ70557.1 or ODQ71050.1 or ODQ71243.1 or ODQ72826.1 or ODQ70217.1 or ODQ70557.1 or ODQ71050.1 or ODQ71243.1 or ODQ72826.1 or ODQ69668.1 or ODQ70217.1 or ODQ70557.1 or ODQ71050.1 or ODQ72826.1. Included by getModelFromHomology
- 3-methylbutanal + H+ + NADPH → isoamylol + NADP(+) in the cytoplasm. aldehyde dehydrogenase (isoamyl alcohol, NADP) (EC 1.1.1.2), encoded by ODQ69668.1 or ODQ70217.1 or ODQ70557.1 or ODQ71050.1 or ODQ71243.1 or ODQ72826.1 or ODQ69668.1 or ODQ70217.1 or ODQ70557.1 or ODQ71050.1 or ODQ71243.1 or ODQ72826.1 or ODQ70217.1 or ODQ70557.1 or ODQ71050.1 or ODQ71243.1 or ODQ72826.1 or ODQ69668.1 or ODQ70217.1 or ODQ70557.1 or ODQ71050.1 or ODQ72826.1. Included by getModelFromHomology
- H+ + isobutyraldehyde + NADPH → isobutanol + NADP(+) in the cytoplasm. aldehyde dehydrogenase (isobutyl alcohol, NADP) (EC 1.1.1.2), encoded by ODQ69668.1 or ODQ70217.1 or ODQ70557.1 or ODQ71050.1 or ODQ71243.1 or ODQ72826.1 or ODQ69668.1 or ODQ70217.1 or ODQ70557.1 or ODQ71050.1 or ODQ71243.1 or ODQ72826.1 or ODQ70217.1 or ODQ70557.1 or ODQ71050.1 or ODQ71243.1 or ODQ72826.1 or ODQ69668.1 or ODQ70217.1 or ODQ70557.1 or ODQ71050.1 or ODQ72826.1. Included by getModelFromHomology
- H+ + L-arabinose + NADPH → L-arabinitol + NADP(+) in the cytoplasm. arabinose reductase (EC 1.1.1.-, 1.1.1.21), encoded by ODQ69053.1 or ODQ70211.1 or ODQ70901.1 or ODQ71493.1 or ODQ71580.1 or ODQ73518.1 or ODQ74579.1 or ODQ75295.1 or ODQ76080.1 or ODQ69020.1 or ODQ69053.1 or ODQ69331.1 or ODQ70211.1 or ODQ71493.1 or ODQ74579.1 or ODQ76080.1. Included by getModelFromHomology
- L-arabinitol + NAD ⇌ L-xylulose + H+ + NADH in the cytoplasm. arabinitol 4-dehydrogenase (EC 1.1.1.12), encoded by ODQ68872.1 or ODQ69370.1 or ODQ70709.1 or ODQ71789.1 or ODQ72102.1 or ODQ72335.1 or ODQ76829.1. Included by getModelFromHomology
- D-glucitol + NAD → D-fructose + H+ + NADH in the cytoplasm. D-sorbitol dehydrogenase (D-fructose producing) (EC 1.1.1.14), encoded by ODQ68872.1 or ODQ69370.1 or ODQ70709.1 or ODQ71789.1 or ODQ72102.1 or ODQ72335.1 or ODQ76829.1 or ODQ68872.1 or ODQ69370.1 or ODQ70709.1 or ODQ72102.1 or ODQ72335.1 or ODQ76829.1. Included by getModelFromHomology
- H+ + methylglyoxal + NADPH → (S)-lactaldehyde + NADP(+) in the cytoplasm. L-lactaldehyde:NADP+ 1-oxidoreductase (EC 1.1.1.-, 1.1.1.21, 1.1.1.265, 1.1.1.283), encoded by ODQ69053.1 or ODQ70211.1 or ODQ70901.1 or ODQ71493.1 or ODQ71580.1 or ODQ73518.1 or ODQ74579.1 or ODQ75295.1 or ODQ76080.1 or ODQ69632.1 or ODQ76344.1 or ODQ68886.1 or ODQ70211.1 or ODQ70901.1 or ODQ71493.1 or ODQ73518.1 or ODQ75295.1 or ODQ76080.1. Included by getModelFromHomology
- L-glucitol + NAD → H+ + L-sorbose + NADH in the cytoplasm. L-sorbitol dehydrogenase (L-sorbose-producing) (EC 1.1.1.14), encoded by ODQ68872.1 or ODQ69370.1 or ODQ70709.1 or ODQ72102.1 or ODQ72335.1 or ODQ76829.1. Included by getModelFromHomology
- D-glucose 1-phosphate + H+ + UTP ⇌ diphosphate + UDP-D-glucose in the cytoplasm. UTP-glucose-1-phosphate uridylyltransferase (EC 2.7.7.9), encoded by ODQ75666.1. Included by getModelFromHomology
- H2O + 2 NAD + UDP-D-glucose ⇌ UDP-D-glucuronate + 3 H+ + 2 NADH in the cytoplasm. UDP-glucose:NAD+ 6-oxidoreductase (EC 1.1.1.22), encoded by ODQ74900.1. Included by getModelFromHomology
- D-xylose + H+ + NADPH → NADP(+) + xylitol in the cytoplasm. xylose reductase (EC 1.1.1.-, 1.1.1.21), encoded by ODQ68886.1 or ODQ70211.1 or ODQ70901.1 or ODQ71493.1 or ODQ73518.1 or ODQ75295.1 or ODQ76080.1. Included by getModelFromHomology
- H+ + NADH + erythrose ⇌ NAD + erythritol in the cytoplasm. erythrose reductase (EC 1.1.1.21), encoded by ODQ68886.1 or ODQ70901.1 or ODQ76080.1 or ODQ68886.1 or ODQ69053.1 or ODQ69331.1 or ODQ70211.1 or ODQ70901.1 or ODQ71493.1 or ODQ71580.1 or ODQ73518.1 or ODQ74579.1 or ODQ75295.1 or ODQ76080.1 or ODQ69053.1 or ODQ69331.1 or ODQ70211.1 or ODQ70901.1 or ODQ71493.1 or ODQ73518.1 or ODQ75295.1 or ODQ76080.1. Included by getModelFromHomology